One subsystem of The Consensus Genome-Scale Metabolic Model of Yeast (hongzhonglu/digital_cell_course), a genome-scale metabolic model of Saccharomyces cerevisiae S288C: 63 reactions and 41 genes.

- AMP + H+ + H2O → ammonium + IMP in the cytoplasm. adenosine monophosphate deaminase (EC 3.5.4.6), encoded by AMD1 [YML035C].
- H2O + IMP → inosine + phosphate in the cytoplasm. 5'-nucleotidase (IMP) (EC 3.1.3.99), encoded by ISN1 [YOR155C]. PMID 12735798.
- ATP + inosine → ADP + H+ + IMP in the cytoplasm. insosine kinase, no gene assigned.
- GTP + IMP + L-aspartate → adenylo-succinate + GDP + 2 H+ + phosphate in the cytoplasm. adenylosuccinate synthase (EC 6.3.4.4), encoded by ADE12 [YNL220W].
- adenylo-succinate ⇌ AMP + fumarate in the cytoplasm. adenylosuccinate lyase (EC 4.3.2.2), encoded by ADE13 [YLR359W].
- H2O + IMP + NAD → H+ + NADH + xanthosine-5-phosphate in the cytoplasm. IMP dehydrogenase (EC 1.1.1.205), encoded by IMD2 [YHR216W] or IMD3 [YLR432W] or IMD4 [YML056C]. PMID 11003640.
- ATP + H2O + L-glutamine + xanthosine-5-phosphate → AMP + diphosphate + GMP + 2 H+ + L-glutamate in the cytoplasm. GMP synthase (EC 6.3.5.2), encoded by GUA1 [YMR217W].
- ATP + GMP → ADP + GDP in the cytoplasm. guanylate kinase (EC 2.7.4.8), encoded by GUK1 [YDR454C].
- dATP + GMP ⇌ dADP + GDP in the cytoplasm. guanylate kinase (GMP:dATP) (EC 2.7.4.8), encoded by GUK1 [YDR454C].
- dADP + H+ + H2O → ammonium + dIDP in the cytoplasm. dADP deamination, no gene assigned.
- ATP + dAMP ⇌ ADP + dADP in the cytoplasm. deoxyadenylate kinase, encoded by FAP7 [YDL166C].
- H2O + xanthosine-5-phosphate → phosphate + xanthosine in the cytoplasm. 5'-nucleotidase (XMP), no gene assigned.
- phosphoribosyl-formamido-carboxamide ⇌ H2O + IMP in the cytoplasm. inosine monophosphate cyclohydrolase (EC 2.1.2.3, 3.5.4.10), encoded by ADE16 [YLR028C] or ADE17 [YMR120C].
- AMP + ATP → 2 ADP in the cytoplasm. adenylate kinase (EC 2.7.4.3), encoded by FAP7 [YDL166C] or ADK1 [YDR226W].
- ADP + GTP + H+ → P1-(5'-adenosyl),P4-(5'-guanosyl) tetraphosphate + phosphate in the cytoplasm. ATP adenylyltransferase (EC 2.7.7.5, 2.7.7.53), encoded by APA1 [YCL050C].
- GDP + GTP + H+ → P(1),P(4)-bis(5'-guanosyl) tetraphosphate + phosphate in the cytoplasm. ATP adenylyltransferase (EC 2.7.7.5, 2.7.7.53), encoded by APA1 [YCL050C].
- 2'-deoxyadenosine + H+ + H2O → 2'-deoxyinosine + ammonium in the cytoplasm. deoxyadenosine deaminase (EC 3.5.4.2), encoded by AAH1 [YNL141W].
- guanine + PRPP → diphosphate + GMP in the cytoplasm. guanine phosphoribosyltransferase (EC 2.4.2.8), encoded by HPT1 [YDR399W].
- ATP + GDP → ADP + GTP in the cytoplasm. nucleoside diphosphate kinase (EC 2.7.4.6), encoded by YNK1 [YKL067W].
- GTP + H2O → GDP + H+ + phosphate in the cytoplasm. nucleoside triphosphatase (EC 3.6.1.5), encoded by FUN12 [YAL035W] or DNM1 [YLL001W] or YND1 [YER005W]. PMID 10409709.
- GDP + H2O → GMP + H+ + phosphate in the Golgi. nucleoside-diphosphatase (GDP), Golgi (EC 3.6.1.42), encoded by GDA1 [YEL042W].
- H2O + L-glutamine + PRPP → 5-phosphoribosylamine + diphosphate + L-glutamate in the cytoplasm. phosphoribosylpyrophosphate amidotransferase (EC 2.4.2.14), encoded by ADE4 [YMR300C].
- 5-phosphoribosylamine + ATP + L-glycine → 5-phospho-ribosyl-glycineamide + ADP + H+ + phosphate in the cytoplasm. phosphoribosylglycinamidine synthetase (EC 6.3.3.1, 6.3.4.13), encoded by ADE57 [YGL234W].
- 10-formyl-THF + 5-phospho-ribosyl-glycineamide → 5'-phosphoribosyl-N-formylglycineamide + H+ + THF in the cytoplasm. glycinamide ribotide transformylase (EC 2.1.2.2), encoded by ADE8 [YDR408C].
- 5'-phosphoribosyl-N-formylglycineamide + ATP + H2O + L-glutamine → 5'-phosphoribosyl-N-formylglycineamidine + ADP + H+ + L-glutamate + phosphate in the cytoplasm. 5'-phosphoribosylformyl glycinamidine synthetase (EC 6.3.5.3), encoded by ADE6 [YGR061C].
- 5'-phosphoribosyl-N-formylglycineamidine + ATP → 5'-phosphoribosyl-5-aminoimidazole + ADP + H+ + phosphate in the cytoplasm. phopshoribosylaminoimidazole synthetase (EC 6.3.3.1, 6.3.4.13), encoded by ADE57 [YGL234W]. MetaNetX ID curated (PR #220) | alternative MetaNetX ID MNXR108734 (PR #220) | model.S(601,678) curated (PR #222)
- 5'-phosphoribosyl-5-aminoimidazole + CO2 → H+ + phosphoribosyl-carboxy-aminoimidazole in the cytoplasm. phosphoribosylaminoimidazole-carboxylase (EC 4.1.1.21), encoded by ADE2 [YOR128C]. alternative MetaNetX ID MNXR136160 (PR #220) | KEGG ID curated (PR #220) | alternative KEGG ID "R07404, R7405" (PR #220) | model.S(288,700) curated (PR #222) | model.S(324,700) curated (PR #222) | model.S(610,700) curated (PR #222) | model.S(1035,700) curated (PR #222)
- ATP + L-aspartate + phosphoribosyl-carboxy-aminoimidazole → 5'-phosphoribosyl-4-(N-succinocarboxamide)-5-aminoimidazole + ADP + 2 H+ + phosphate in the cytoplasm. phosphoribosyl amino imidazolesuccinocarbozamide synthetase (EC 6.3.2.6), encoded by ADE1 [YAR015W]. model.S(601,697) curated (PR #222)
- 5'-phosphoribosyl-4-(N-succinocarboxamide)-5-aminoimidazole → AICAR + fumarate in the cytoplasm. adenylosuccinate lyase (AICAR) (EC 4.3.2.2), encoded by ADE13 [YLR359W].
- 10-formyl-THF + AICAR ⇌ phosphoribosyl-formamido-carboxamide + THF in the cytoplasm. phosphoribosylaminoimidazolecarboxamide formyltransferase (EC 2.1.2.3, 3.5.4.10), encoded by ADE16 [YLR028C] or ADE17 [YMR120C].
- ATP + H+ + TRX1 → dATP + H2O + TRX1 disulphide in the cytoplasm. ribonucleoside-triphosphate reductase (ATP), encoded by TRX2 [YGR209C]. alternative MetaNetX ID MNXR137376 (PR #220) | model.S(601,741) curated (PR #222)
- dATP + H+ + H2O → ammonium + dITP in the cytoplasm. dATP deamination, no gene assigned.
- dATP + H2O → dAMP + diphosphate + H+ in the cytoplasm. Inosine triphosphate pyrophosphatase (ITPase) (Inosine triphosphatase) (EC 3.6.1.9) (Hydroxylaminopurine sensitivity protein 1) (Non-canonical purine NTP pyrophosphatase) (Non-standard purine NTP pyrophosphatase) (Nucleoside-triphosphate diphosphatase) (Nucleoside-triphosphate pyrophosphatase) (NTPase), encoded by HAM1 [YJR069C]. added after new annotation (PR #142)
- GTP + H+ + TRX1 → dGTP + H2O + TRX1 disulphide in the cytoplasm. ribonucleoside-triphosphate reductase (GTP), encoded by TRX2 [YGR209C]. alternative MetaNetX ID MNXR137377 (PR #220) | model.S(601,743) curated (PR #222)
- dGTP + H2O → dGDP + H+ + phosphate in the cytoplasm. nucleoside-triphosphatase (dGTP), no gene assigned.
- ATP + dGMP ⇌ ADP + dGDP in the cytoplasm. deoxyguanylate kinase (dGMP:ATP) (EC 2.7.4.8), encoded by GUK1 [YDR454C].
- dGDP + H2O → dGMP + H+ + phosphate in the cytoplasm. nucleoside-diphosphatase (dGDP), no gene assigned.
- dGTP + H2O → dGMP + diphosphate + H+ in the cytoplasm. 2'-Deoxyguanosine 5'-triphosphate diphosphohydrolase (EC 3.6.1.9), encoded by HAM1 [YJR069C]. added after new annotation (PR #142)
- ADP + H+ + TRX1 → dADP + H2O + TRX1 disulphide in the cytoplasm. ribonucleotide reductase (EC 1.17.4.1), encoded by RNR1 [YER070W] or RNR4 [YGR180C] or RNR3 [YIL066C] or RNR2 [YJL026W]. alternative MetaNetX ID MNXR137337 (PR #220) | model.S(601,745) curated (PR #222)
- ADP + H+ + TRX1 → dADP + H2O + TRX1 disulphide in the nucleus. ribonucleotide reductase (EC 1.17.4.1), encoded by RNR1 [YER070W] or RNR4 [YGR180C] or RNR3 [YIL066C] or RNR2 [YJL026W]. alternative MetaNetX ID MNXR137337 (PR #220) | model.S(607,746) curated (PR #222)
- GDP + H+ + TRX1 → dGDP + H2O + TRX1 disulphide in the cytoplasm. ribonucleotide reductase (EC 1.17.4.1), encoded by RNR1 [YER070W] or RNR4 [YGR180C] or RNR3 [YIL066C] or RNR2 [YJL026W]. alternative MetaNetX ID MNXR137338 (PR #220) | model.S(601,749) curated (PR #222)
- GDP + H+ + TRX1 → dGDP + H2O + TRX1 disulphide in the nucleus. ribonucleotide reductase (EC 1.17.4.1), encoded by RNR1 [YER070W] or RNR4 [YGR180C] or RNR3 [YIL066C] or RNR2 [YJL026W]. alternative MetaNetX ID MNXR137338 (PR #220) | model.S(607,750) curated (PR #222)
- 9H-xanthine + PRPP → diphosphate + xanthosine-5-phosphate in the cytoplasm. xanthine phosphoribosyltransferase (EC 2.4.2.-), encoded by XPT1 [YJR133W].
- AMP + H2O → adenosine + phosphate in the cytoplasm. 5'-nucleotidase (AMP), no gene assigned.
- adenosine + H+ + H2O → ammonium + inosine in the cytoplasm. adenosine deaminase (EC 3.5.4.2), encoded by AAH1 [YNL141W].
- adenosine + ATP → ADP + AMP + H+ in the cytoplasm. adenosine kinase (EC 2.7.1.20), encoded by ADO1 [YJR105W].
- adenosine + phosphate ⇌ adenine + alpha-D-ribose 1-phosphate(2-) in the cytoplasm. adenosine phosphorylase (EC 2.4.2.1), encoded by PNP1 [YLR209C]. New rxns from databases curation (PR #304)
- adenine + H+ + H2O → ammonium + hypoxanthine in the cytoplasm. adenine deaminase (EC 3.5.4.2), encoded by AAH1 [YNL141W].
- hypoxanthine + PRPP → diphosphate + IMP in the cytoplasm. hypoxanthine phosphoribosyltransferase (Hypoxanthine) (EC 2.4.2.8), encoded by HPT1 [YDR399W].
- adenine + PRPP → AMP + diphosphate in the cytoplasm. adenine phosphoribosyltransferase (EC 2.4.2.7), encoded by APT2 [YDR441C] or APT1 [YML022W]. PMID 9864350.
- ATP + H+ + H2O → ammonium + ITP in the cytoplasm. ATP deamination, no gene assigned.
- ADP + H+ + H2O → ammonium + IDP in the cytoplasm. ADP deamination, no gene assigned.
- H2O + ADP-ribose ⇌ AMP + 2 H+ + D-ribofuranose 5-phosphate in the cytoplasm. ADP-ribose pyrophosphatase (EC 3.6.1.13) (ADP-ribose diphosphatase) (ADP-ribose phosphohydrolase) (Adenosine diphosphoribose pyrophosphatase) (ADPR-PPase), encoded by YSA1 [YBR111C]. added after new annotation (PR #142)
- H2O + ribonucleoside 5'-triphosphate → diphosphate + H+ + ribonucleoside 5'-phosphate in the cytoplasm. nucleoside-triphosphate diphosphohydrolase (EC 3.6.1.9), encoded by HAM1 [YJR069C]. added after new annotation (PR #142)
- dTTP + H2O → diphosphate + dTMP + H+ in the cytoplasm. dTTP diphosphohydrolase (EC 3.6.1.9), encoded by HAM1 [YJR069C]. added after new annotation (PR #142)
- H2O + 2'-deoxyribonucleoside 5'-triphosphate ⇌ diphosphate + H+ + 2'-deoxyribonucleoside 5'-phosphate in the cytoplasm. Inosine triphosphate pyrophosphatase (ITPase) (Inosine triphosphatase) (EC 3.6.1.9) (Hydroxylaminopurine sensitivity protein 1) (Non-canonical purine NTP pyrophosphatase) (Non-standard purine NTP pyrophosphatase) (Nucleoside-triphosphate diphosphatase) (Nucleoside-triphosphate pyrophosphatase) (NTPase), encoded by HAM1 [YJR069C]. added after new annotation (PR #142)
- H2O + polyphosphate ⇌ H+ + 2 phosphate in the cytoplasm. Polyphosphate phosphohydrolase (EC 3.6.1.10, 3.6.1.-, 3.6.1.11), encoded by PPX1 [YHR201C] or PPN1 [YDR452W]. added after new annotation (PR #142)
- H2O + guanosine 2'-monophosphate → guanosine + phosphate in the cytoplasm. alkaline phosphatase (EC 3.1.3.-), no gene assigned. added after the Biolog update (PR #149); metacyc:RXN-14512;guanosine 2'-monophosphate_P Source
- ATP + guanosine → ADP + GMP + H+ in the cytoplasm. guanosine kinase, no gene assigned.
- H2O + 3'-GMP → guanosine + phosphate in the cytoplasm. Guanosine 3'-phosphate phosphohydrolase (EC 3.1.3.6), no gene assigned. added after the Biolog update (PR #149); rhea:27862;3'-GMP_P Source
- H2O + 3'-AMP → adenosine + phosphate in the cytoplasm. adenosine 3'-phosphate phosphohydrolase (EC 3.1.3.6), no gene assigned. added after the Biolog update (PR #149); rhea:27898;3'-AMP_P Source
- H2O + triphosphate → diphosphate + phosphate in the cytoplasm. Triphosphate phosphohydrolase (EC 3.6.1.25), encoded by PPX1 [YHR201C] or PPN1 [YDR452W]. added after the Biolog update (PR #149); rhea:14157;triphosphate_P Source
- adenosine 2'-phosphate + H2O → adenosine + phosphate in the cytoplasm. alkaline phosphatase (EC 3.1.3.-), no gene assigned. added after the Biolog update (PR #149); rhea:37343;adenosine 2'-phosphate_P Source

Genes: ISN1, ADE6, AAH1, APT2, APT1, ADO1, AMD1, FAP7, ADK1, ADE13, ADE12, APA1, GUK1, ADE8, GUA1, HPT1, IMD2, IMD3, IMD4, ADE16, ADE17, YNK1, FUN12, DNM1, YND1, GDA1, ADE57, ADE1, ADE2, ADE4, TRX2, RNR1, RNR4, RNR3, RNR2, XPT1, YSA1, HAM1, PPX1, PPN1, PNP1

Subsystem: Purine metabolism